One subsystem of iFLAV (SBGlab/iFLAV), a genome-scale metabolic model of Pseudomonas putida KT2440: 3 reactions and 5 genes.
The model file names no subsystems; reactions are grouped by the subsystem or pathway that their identifiers have in BiGG, VMH, KEGG or MetaCyc, so a group may be only a fragment of its pathway.

1. cellulose synthase UDP forming
   H2O [cytosol] + 4 UDPglucose [cytosol] => cellulose n4 repeating units [periplasm] + 4 H [cytosol] + 4 UDP [cytosol]
   Genes: PP_2635 and PP_2636 and PP_2638

2. Endo 1 4 D glucanase cellolose
   cellulose n4 repeating units + H2O => 2 cellobiose  (periplasm)
   Genes: PP_2637

3. beta glucosidase periplasmic
   cellobiose + H2O => 2 D_Glucose  (periplasm)
   Genes: PP_1403

Genes: PP_1403, PP_2637, PP_2635, PP_2636, PP_2638

Subsystem: Cell Envelope Biosynthesis, Cellulose Metabolism